AGORA2 Enterococcus faecium 7430166 3: Pyrimidine catabolism
Organism: Enterococcus faecium 7430166 3
7 reactions and 6 genes.

- dCMP + H2O + H+ <-> dUMP + Ammonium in the cytosol. DCMP Deaminase (EC 3.5.4.12), encoded by SEO_RS10985. Rhea 22927; KEGG R01663; MetaNetX MNXR97185.
- Deoxycytidine + H2O + H+ -> Deoxyuridine + Ammonium in the cytosol. Deoxycytidine Deaminase (EC 3.5.4.5), encoded by SEO_RS03525. Rhea 13436; KEGG R02485; MetaNetX MNXR97207.
- (S)-dihydroorotate + NAD+ -> H+ + NADH + Orotate in the cytosol. NAD dependent dihydoorotic acid dehydrogenase, encoded by 1157424.3.1492_11.peg or 1157424.3.1493_10.peg.
- dUTP + H2O -> dUMP + H+ + Diphosphate in the cytosol. DUTP Diphosphatase (EC 3.6.1.-, 3.6.1.23, 3.6.1.9), encoded by SEO_RS15280. Rhea 10251; KEGG R02100; MetaNetX MNXR97822.
- Cytidine + H2O + H+ -> Ammonium + Uridine in the cytosol. Cytidine Deaminase (EC 3.5.4.5), encoded by SEO_RS03525. Rhea 16072; KEGG R01878; MetaNetX MNXR97039.
- phosphate + Uridine <-> alpha-D-Ribose 1-phosphate + uracil in the cytosol. Pyrimidine-Nucleoside Phosphorylase (Uracil) (EC 2.4.2.2, 2.4.2.3), encoded by SEO_RS03515. Rhea 24391; KEGG R01876; MetaNetX MNXR103377.
- cytosine + alpha-D-Ribose 1-phosphate <-> Cytidine + phosphate in the cytosol. pyrimidine nucleoside phosphorylase cytosine (EC 2.4.2.2), encoded by SEO_RS03515. MetaNetX MNXR4547.